One subsystem of Path2Models BMID000000140404, a genome-scale metabolic model of Rattus norvegicus: 6 reactions and 5 genes.
The model assigns no subsystems; reactions are grouped by the KEGG pathway of their KEGG reaction, so a group may be only a fragment of its pathway. Arrows are two-way because the pipeline did not curate directions.

- Thiamin triphosphate + H2O <=> H(+) + Thiamine diphosphate + phosphate in the intracellular. Thiamin-triphosphate phosphohydrolase (EC 3.6.1.28), encoded by Thtpa or Tpk1. KEGG R00618.
- Thiamin triphosphate + ADP <=> ATP + Thiamine diphosphate in the intracellular. ATP:thiamine-diphosphate phosphotransferase (EC 2.7.4.15, 2.7.6.2), encoded by Tpk1 or Thtpa. KEGG R00616.
- H2O + Thiamine diphosphate <=> H(+) + thiamine(1+) monophosphate(2-) + phosphate in the intracellular. Thiamin diphosphate phosphohydrolase (EC 3.6.1.15), encoded by Ntpcr. KEGG R00615.
- ATP + thiamine(1+) monophosphate(2-) <=> ADP + Thiamine diphosphate in the intracellular. ATP:thiamin-phosphate phosphotransferase (EC 2.7.4.16), encoded by Ntpcr. KEGG R00617.
- H(+) + AMP + Thiamine diphosphate <=> ATP + Thiamine in the intracellular. ATP:thiamine diphosphotransferase (EC 2.7.6.2), encoded by Tpk1. KEGG R00619.
- L-cysteine zwitterion + [Enzyme]-cysteine <=> L-alanine zwitterion + [Enzyme]-S-sulfanylcysteine in the intracellular. L-cysteine:[ThiI] sulfurtransferase (EC 2.8.1.7), encoded by 100911034 or Nfs1. KEGG R07460.

Genes: Thtpa, Tpk1, Ntpcr, 100911034, Nfs1

Subsystem: Thiamine metabolism